Transport, Outer Membrane in Escherichia coli str. K-12 substr. MG1655
Subsystem of iML1515 merged with rp_004_0005 (brsynth/dAMN-main-release), a genome-scale metabolic model of Escherichia coli str. K-12 substr. MG1655. It holds 77 reactions and 27 genes.
The model file names no subsystems; reactions are grouped by the subsystem or pathway that their identifiers have in BiGG, VMH, KEGG or MetaCyc, so a group may be only a fragment of its pathway.

1. Coprogen transport via ton system (extracellular)
   Coprogen [extracellular space] + H+ [periplasm] -> Coprogen [periplasm] + H+ [cytosol]
   Genes: fhuE [b1102] and tonB [b1252] and exbD [b3005] and exbB [b3006]
   MetaNetX MNXR96875

2. MaltoseMaltotriose transport via diffusion (extracellular to periplasm) irreversible
   Maltose [extracellular space] -> Maltose [periplasm]
   Genes: lamB [b4036]
   Rhea 33173, 33172; MetaNetX MNXR101364

3. Ferric-dicitrate transport via ton system (extracellular)
   Fe(III)dicitrate [extracellular space] + H+ [periplasm] -> Fe(III)dicitrate [periplasm] + H+ [cytosol]
   Genes: tonB [b1252] and exbD [b3005] and exbB [b3006] and fecA [b4291]
   MetaNetX MNXR99509

4. Fe-enterobactin transport via ton system (extracellular)
   Fe-enterobactin [extracellular space] + H+ [periplasm] -> Fe-enterobactin [periplasm] + H+ [cytosol]
   Genes: fepA [b0584] and tonB [b1252] and exbD [b3005] and exbB [b3006]
   MetaNetX MNXR99549

5. Maltotriose transport via diffusion (extracellular to periplasm) irreversible
   Maltotriose [extracellular space] -> Maltotriose [periplasm]
   Genes: lamB [b4036]
   MetaNetX MNXR101359

6. MaltotetraoseMaltotriose transport via diffusion (extracellular to periplasm) irreversible
   Maltotetraose [extracellular space] -> Maltotetraose [periplasm]
   Genes: lamB [b4036]
   MetaNetX MNXR101361

7. MaltopentaoseMaltotriose transport via diffusion (extracellular to periplasm) irreversible
   Maltopentaose [extracellular space] -> Maltopentaose [periplasm]
   Genes: lamB [b4036]
   MetaNetX MNXR101356

8. Aerobactin secretion (to extracellular)
   Aerobactin minus Fe3 [periplasm] + H+ [periplasm] -> Aerobactin minus Fe3 [extracellular space] + H+ [cytosol]
   MetaNetX MNXR95929

9. Protoheme transport irreversible out via diffusion (periplasm to extracellular)
   Protoheme [periplasm] -> Protoheme [extracellular space]
   MetaNetX MNXR102625

10. Fatty acid (dodecanoate) transport via facilitated irreversible diffusion (extracellular to periplasm)
   Dodecanoate (n-C12:0) [extracellular space] -> Dodecanoate (n-C12:0) [periplasm]
   Genes: fadL [b2344]
   MetaNetX MNXR97211

11. Tetradecanoate transport via facilitated irreversible diffusion (extracellular to periplasm)
   Tetradecanoate (n-C14:0) [extracellular space] -> Tetradecanoate (n-C14:0) [periplasm]
   Genes: fadL [b2344]
   MetaNetX MNXR99092

12. Hexadecanoate transport via facilitated irreversible diffusion (extracellular to periplasm)
   Hexadecanoate (n-C16:0) [extracellular space] -> Hexadecanoate (n-C16:0) [periplasm]
   Genes: fadL [b2344]
   Rhea 45257, 45256; MetaNetX MNXR99101

13. Octadecanoate transport via facilitated irreversible diffusion (extracellular to periplasm)
   Octadecanoate (n-C18:0) [extracellular space] -> Octadecanoate (n-C18:0) [periplasm]
   Genes: fadL [b2344]
   Rhea 39807, 39808; MetaNetX MNXR99109

14. Octadecenoate (n-C18:1) transport via facilitated irreversible diffusion (extracellular to periplasm)
   Octadecenoate (n-C18:1) [extracellular space] -> Octadecenoate (n-C18:1) [periplasm]
   Genes: fadL [b2344]
   Rhea 33658, 33655; MetaNetX MNXR99110

15. Ferrichrome transport via ton system (extracellular)
   Ferrichrome [extracellular space] + H+ [periplasm] -> Ferrichrome [periplasm] + H+ [cytosol]
   Genes: tonB [b1252] and exbD [b3005] and exbB [b3006] and fhuA [b0150]
   MetaNetX MNXR99537

16. Aerobactin transport via ton system (extracellular)
   Aerobactin [extracellular space] + H+ [periplasm] -> Aerobactin [periplasm] + H+ [cytosol]
   MetaNetX MNXR95930

17. Fe(III)hydroxamine transport via ton system (extracellular)
   Fe(III)hydroxamate [extracellular space] + H+ [periplasm] -> Fe(III)hydroxamate [periplasm] + H+ [cytosol]
   Genes: tonB [b1252] and exbD [b3005] and exbB [b3006] and fhuA [b0150]
   MetaNetX MNXR99521

18. 1,4-alpha-D-glucan transport via diffusion (extracellular to periplasm) irreversible, EC 2.4.1.161
   1,4-alpha-D-glucan [extracellular space] -> 1,4-alpha-D-glucan [periplasm]
   Genes: lamB [b4036]
   MetaNetX MNXR94694

19. Copper transport out via proton antiport
   Cu+ [cytosol] + H+ [extracellular space] -> Cu+ [extracellular space] + H+ [cytosol]
   Genes: cusC [b0572] and cusB [b0574] and cusF [b0573] and cusA [b0575]
   MetaNetX MNXR96953

20. Tetradecenoate transport via facilitated irreversible diffusion (extracellular to periplasm)
   Tetradecenoate (n-C14:1) [extracellular space] -> Tetradecenoate (n-C14:1) [periplasm]
   Genes: fadL [b2344]
   MetaNetX MNXR99096

21. Hexadecenoate transport via facilitated irreversible diffusion (extracellular to periplasm)
   Hexadecenoate (n-C16:1) [extracellular space] -> Hexadecenoate (n-C16:1) [periplasm]
   Genes: fadL [b2344]
   MetaNetX MNXR99102

22. Maltohexaose transport via diffusion (extracellular to periplasm) irreversible
   Maltohexaose [extracellular space] -> Maltohexaose [periplasm]
   Genes: lamB [b4036]
   MetaNetX MNXR101354

23. Ferric 2,3-dihydroxybenzoylserine transport via ton system (extracellular)
   Ferric 2,3-dihydroxybenzoylserine [extracellular space] + H+ [periplasm] -> Ferric 2,3-dihydroxybenzoylserine [periplasm] + H+ [cytosol]
   Genes: (tonB [b1252] and exbD [b3005] and exbB [b3006] and fiu [b0805]) or (tonB [b1252] and exbD [b3005] and exbB [b3006] and cirA [b2155])
   MetaNetX MNXR99512

24. Ferroxamine transport via ton system (extracellular)
   Generic ferrioxamine-Fe-III [extracellular space] + H+ [periplasm] -> Generic ferrioxamine-Fe-III [periplasm] + H+ [cytosol]
   Genes: fhuA [b0150] and tonB [b1252] and exbD [b3005] and exbB [b3006]
   MetaNetX MNXR143102

25. Myo-inositol phosphate transport via diffusion (extracellular to periplasm)
   Myo-Inositol hexakisphosphate [extracellular space] -> Myo-Inositol hexakisphosphate [periplasm]
   MetaNetX MNXR101585

26. Chloramphenicol transport via TolC system
   Chloramphenicol [periplasm] + H+ [periplasm] -> Chloramphenicol [extracellular space] + H+ [cytosol]
   Genes: (acrA [b0463] and tolC [b3035] and acrD [b2470]) or (acrA [b0463] and tolC [b3035] and acrB [b0462])
   MetaNetX MNXR96809

27. Fusidic acid transport via TolC system
   Fusidic acid [periplasm] + H+ [periplasm] -> Fusidic acid [extracellular space] + H+ [cytosol]
   Genes: (acrA [b0463] and tolC [b3035] and acrB [b0462]) or (acrA [b0463] and tolC [b3035] and acrD [b2470])
   MetaNetX MNXR99718

28. Minocycline transport via TolC system
   H+ [periplasm] + Minocycline [periplasm] -> H+ [cytosol] + Minocycline [extracellular space]
   Genes: (acrA [b0463] and tolC [b3035] and acrD [b2470]) or (acrA [b0463] and tolC [b3035] and acrB [b0462])
   MetaNetX MNXR101583

29. Doxorubicin transport via TolC system
   Doxorubicin [periplasm] + H+ [periplasm] -> Doxorubicin [extracellular space] + H+ [cytosol]
   Genes: (acrA [b0463] and tolC [b3035] and acrB [b0462]) or (acrA [b0463] and tolC [b3035] and acrD [b2470])
   MetaNetX MNXR97761

30. Tetracycline transport via TolC system
   H+ [periplasm] + Tetracycline [periplasm] -> H+ [cytosol] + Tetracycline [extracellular space]
   Genes: (acrA [b0463] and tolC [b3035] and acrD [b2470]) or (acrA [b0463] and tolC [b3035] and acrB [b0462])
   MetaNetX MNXR104977

31. FAD transport, outer membrane
   FAD [periplasm] -> FAD [extracellular space]
   Genes: phoE [b0241] or ompC [b2215] or ompN [b1377] or ompF [b0929]

32. Cob(1)alamin transport via ton system (extermal)
   Cob(I)alamin [extracellular space] + H+ [periplasm] -> Cob(I)alamin [periplasm] + H+ [cytosol]
   Genes: tonB [b1252] and exbD [b3005] and exbB [b3006] and btuB [b3966]
   MetaNetX MNXR96472

33. Cobinamide transport via ton system (extermal)
   Cobinamide [extracellular space] + H+ [periplasm] -> Cobinamide [periplasm] + H+ [cytosol]
   Genes: tonB [b1252] and exbD [b3005] and exbB [b3006] and btuB [b3966]
   MetaNetX MNXR96468

34. Adenosylcobalimin transport via ton system (extermal)
   Adenosylcobalamin [extracellular space] + H+ [periplasm] -> Adenosylcobalamin [periplasm] + H+ [cytosol]
   Genes: tonB [b1252] and exbD [b3005] and exbB [b3006] and btuB [b3966]
   MetaNetX MNXR95472

35. FAD transport, outer membrane
   FAD [extracellular space] -> FAD [periplasm]

36. Guanine transport via diffusion (extracellular to periplasm)
   Guanine [extracellular space] -> Guanine [periplasm]
   Genes: tsx [b0411]
   MetaNetX MNXR100465

37. Guanine transport via diffusion (extracellular to periplasm)
   Guanine [periplasm] -> Guanine [extracellular space]

38. Inosine transport via diffusion (extracellular to periplasm)
   Inosine [extracellular space] -> Inosine [periplasm]
   Genes: tsx [b0411]
   MetaNetX MNXR100849

39. Inosine transport via diffusion (extracellular to periplasm)
   Inosine [periplasm] -> Inosine [extracellular space]

40. Deoxyuridine transport via diffusion (extracellular to periplasm)
   Deoxyuridine [extracellular space] -> Deoxyuridine [periplasm]
   Genes: tsx [b0411]
   MetaNetX MNXR97819

41. Deoxyuridine transport via diffusion (extracellular to periplasm)
   Deoxyuridine [periplasm] -> Deoxyuridine [extracellular space]

42. Uridine transport via diffusion (extracellular to periplasm)
   Uridine [extracellular space] -> Uridine [periplasm]
   Genes: tsx [b0411]
   MetaNetX MNXR105165

43. Uridine transport via diffusion (extracellular to periplasm)
   Uridine [periplasm] -> Uridine [extracellular space]

44. Adenosine transport via diffusion (extracellular to periplasm)
   Adenosine [extracellular space] -> Adenosine [periplasm]
   Genes: tsx [b0411]
   MetaNetX MNXR95460

45. Adenosine transport via diffusion (extracellular to periplasm)
   Adenosine [periplasm] -> Adenosine [extracellular space]

46. Deoxyadenosine transport via diffusion (extracellular to periplasm)
   Deoxyadenosine [extracellular space] -> Deoxyadenosine [periplasm]
   Genes: tsx [b0411]
   MetaNetX MNXR97081

47. Deoxyadenosine transport via diffusion (extracellular to periplasm)
   Deoxyadenosine [periplasm] -> Deoxyadenosine [extracellular space]

48. Deoxycytidine transport via diffusion (extracellular to periplasm)
   Deoxycytidine [extracellular space] -> Deoxycytidine [periplasm]
   Genes: tsx [b0411]
   MetaNetX MNXR97208

49. Deoxycytidine transport via diffusion (extracellular to periplasm)
   Deoxycytidine [periplasm] -> Deoxycytidine [extracellular space]

50. N-acetylneuraminate transport via diffusion (extracellular to periplasm)
   N-Acetylneuraminate [extracellular space] -> N-Acetylneuraminate [periplasm]
   Genes: nanC [b4311] or ompF [b0929] or ompC [b2215]
   Rhea 28994, 28993; MetaNetX MNXR95292

51. N-acetylneuraminate transport via diffusion (extracellular to periplasm)
   N-Acetylneuraminate [periplasm] -> N-Acetylneuraminate [extracellular space]

52. Rifampin transport via diffusion (extracellular to periplasm)
   Rifampin [extracellular space] -> Rifampin [periplasm]
   Genes: none (spontaneous)
   Rhea 35234, 35231; MetaNetX MNXR104014

53. Rifampin transport via TolC system
   H+ [periplasm] + Rifampin [periplasm] -> H+ [cytosol] + Rifampin [extracellular space]
   Genes: (acrA [b0463] and tolC [b3035] and acrB [b0462]) or (acrA [b0463] and tolC [b3035] and acrD [b2470])
   MetaNetX MNXR104015

54. Rifampin transport via diffusion (extracellular to periplasm)
   Rifampin [periplasm] -> Rifampin [extracellular space]

55. Novobiocin transport via TolC system
   H+ [periplasm] + Novobiocin [periplasm] -> H+ [cytosol] + Novobiocin [extracellular space]
   Genes: (acrA [b0463] and tolC [b3035] and acrD [b2470]) or (acrA [b0463] and tolC [b3035] and acrB [b0462])
   MetaNetX MNXR102009

56. Novobiocin transport via diffusion (extracellular to periplasm)
   Novobiocin [extracellular space] -> Novobiocin [periplasm]
   Genes: none (spontaneous)
   Rhea 35178, 35176; MetaNetX MNXR102008

57. Novobiocin transport via diffusion (extracellular to periplasm)
   Novobiocin [periplasm] -> Novobiocin [extracellular space]

58. Methane Transport(extracellular via diffusion)
   Methane [extracellular space] -> Methane [periplasm]

59. Methane Transport(extracellular via diffusion)
   Methane [periplasm] -> Methane [extracellular space]

60. 2,3-dihydroxypropane 1-sulfonate transport via diffusion
   2,3-Dihydroxypropane-1-sulfonate [extracellular space] -> 2,3-Dihydroxypropane-1-sulfonate [periplasm]
   Genes: ompL [b3875]

61. 2,3-dihydroxypropane 1-sulfonate transport via diffusion
   2,3-Dihydroxypropane-1-sulfonate [periplasm] -> 2,3-Dihydroxypropane-1-sulfonate [extracellular space]

62. FMN transport, outer membrane
   FMN [periplasm] -> FMN [extracellular space]
   Genes: ompF [b0929] or phoE [b0241] or ompC [b2215] or ompN [b1377]

63. FMN transport, outer membrane
   FMN [extracellular space] -> FMN [periplasm]

64. 2-Deoxy-D-glucose transport via diffusion (extracellular)
   2 Deoxy D glucose [extracellular space] -> 2 Deoxy D glucose [periplasm]
   Genes: ompN [b1377] or phoE [b0241] or ompC [b2215] or ompF [b0929]

65. 2-Deoxy-D-glucose transport via diffusion (extracellular)
   2 Deoxy D glucose [periplasm] -> 2 Deoxy D glucose [extracellular space]

66. Sulphoquinovose transport via diffusion
   Sulphoquinovose [extracellular space] -> Sulphoquinovose [periplasm]
   Genes: ompL [b3875]

67. Sulphoquinovose transport via diffusion
   Sulphoquinovose [periplasm] -> Sulphoquinovose [extracellular space]

68. 1-O-methyl-Beta-D-glucuronate via diffusion (extracellular)
   1-O-methyl-Beta-D-glucuronate [extracellular space] -> 1-O-methyl-Beta-D-glucuronate [periplasm]
   Genes: ompN [b1377] or phoE [b0241] or ompC [b2215] or ompF [b0929]

69. 1-O-methyl-Beta-D-glucuronate via diffusion (extracellular)
   1-O-methyl-Beta-D-glucuronate [periplasm] -> 1-O-methyl-Beta-D-glucuronate [extracellular space]

70. Ai2 transport, outer membrane
   (2R,4S)-2-methyl-2,3,3,4-tetrahydroxytetrahydrofuran [extracellular space] -> (2R,4S)-2-methyl-2,3,3,4-tetrahydroxytetrahydrofuran [periplasm]
   Genes: ompC [b2215] or ompF [b0929] or phoE [b0241] or ompN [b1377]

71. Ai2 transport, outer membrane
   (2R,4S)-2-methyl-2,3,3,4-tetrahydroxytetrahydrofuran [periplasm] -> (2R,4S)-2-methyl-2,3,3,4-tetrahydroxytetrahydrofuran [extracellular space]

72. Cesium transport via diffusion
   Cesium ion [extracellular space] -> Cesium ion [periplasm]
   Genes: ompF [b0929] or ompC [b2215] or phoE [b0241] or ompN [b1377]

73. Cesium transport via diffusion
   Cesium ion [periplasm] -> Cesium ion [extracellular space]

74. Methylphosphonic acid transport via diffusion (extracellular to periplasm)
   Methylphosphonic acid [extracellular space] -> Methylphosphonic acid [periplasm]
   Genes: ompF [b0929] or phoE [b0241] or ompC [b2215] or ompN [b1377]

75. Methylphosphonic acid transport via diffusion (extracellular to periplasm)
   Methylphosphonic acid [periplasm] -> Methylphosphonic acid [extracellular space]

76. P-aminobenzoyl glutamate transport via diffusion (extracellular to periplasm)
   4-aminobenzoyl-glutamate [extracellular space] -> 4-aminobenzoyl-glutamate [periplasm]
   Genes: phoE [b0241] or ompN [b1377] or ompC [b2215] or ompF [b0929]

77. P-aminobenzoyl glutamate transport via diffusion (extracellular to periplasm)
   4-aminobenzoyl-glutamate [periplasm] -> 4-aminobenzoyl-glutamate [extracellular space]

Genes: tsx, fhuE, tonB, exbD, exbB, lamB, fecA, fepA, fadL, fhuA, nanC, ompF, ompC, cusC, cusB, cusF, cusA, fiu, cirA, acrA, tolC, acrD, acrB, ompL, phoE, ompN, btuB